Nitrogen metabolism in Enterobacter cloacae UCI 24
Subsystem of 1400147.3 (emmamglass/ProbioticsAndWomensHealth), a genome-scale metabolic model of Enterobacter cloacae UCI 24. It holds 5 reactions and 12 genes.
The model file names no subsystems; reactions are grouped by the subsystem or pathway that their identifiers have in BiGG, VMH, KEGG or MetaCyc, so a group may be only a fragment of its pathway.
The model names genes by KEGG entries, such as ecln:ECNIH4_15210. These are probably homologs, not this organism's own genes.

- NADH + Hydroxylamine + 2 H+ → NAD + H2O + NH3 in the cytosol. Hydroxylamine Reductase (Nadh) (EC 1.7.1.10, 1.7.99.1), encoded by ecln:ECNIH4_15210.
- N2 + 8 Reducedferredoxin + 16 H2O + 16 ATP ⇌ 8 Oxidizedferredoxin + H2 + 16 ADP + 16 Phosphate + 2 NH3 + 6 H+ in the cytosol. reduced ferredoxin:dinitrogen oxidoreductase (ATP-hydrolysing) (EC 1.18.6.1), encoded by dku:Desku_2205 or tto:Thethe_01584.
- Carbamate + ATP ⇌ ADP + Carbamoylphosphate in the cytosol. ATP:carbamate phosphotransferase (EC 2.7.2.2), encoded by ecln:ECNIH4_19390 or ecln:ECNIH4_19395 or haxi:HAALTHF_04080n or ecln:ECNIH4_20280.
- Ethylnitronate + O2 + H+ + FMNH2 ⇌ H2O + FMN + Acetaldehyde + Nitrite in the cytosol. ethylnitronate:oxygen 2-oxidoreductase (nitrite-forming) (EC 1.13.12.16), encoded by bao:BAMF_2926 or amij:EQM06_11510.
- 3 NADH + 4 H+ + Nitrite → NH4OH + H2O + 3 NAD in the cytosol. ammonium-hydroxide:NADP+ oxidoreductase (EC 1.7.1.4), encoded by ecln:ECNIH4_01995 or ecln:ECNIH4_02000 or eno:ECENHK_12910.

Genes: ecln:ECNIH4_15210, dku:Desku_2205, tto:Thethe_01584, ecln:ECNIH4_19390, ecln:ECNIH4_19395, haxi:HAALTHF_04080n, ecln:ECNIH4_20280, bao:BAMF_2926, amij:EQM06_11510, ecln:ECNIH4_01995, ecln:ECNIH4_02000, eno:ECENHK_12910